blankName (saracardoso/Metabolic_Models): Dietary fiber binding
Organism: Homo sapiens
12 reactions.

- glycocholate + Beta-Glucans => Beta Glucan-Glycocholate Complex in the extracellular. Binding of Betaglucans with Glycocholate, no gene assigned. PMID 19119839, 19337540, 17251929. MetaNetX MNXR96244. Closed in the default model.
- taurocholate + Beta-Glucans => Beta Glucan-Taurocholic Acid Complex in the extracellular. Binding of Betaglucans with Taurocholate, no gene assigned. PMID 19119839, 19337540, 17251929. MetaNetX MNXR96245. Closed in the default model.
- Beta-Glucans + taurodeoxycholate => Beta Glucan-Taurodeoxycholic Acid Complex in the extracellular. Binding of Betaglucans with Taurodeoxycholate, no gene assigned. PMID 19119839, 19337540, 17251929. MetaNetX MNXR96246. Closed in the default model.
- 3alpha,12alpha-dihydroxy-5beta-cholanate + Gums => Guar Gum-Deoxyxholic Acid Complex in the extracellular. Binding of Guar Gums with Deoxyxholic Acid, no gene assigned. PMID 21611850, 7825524. MetaNetX MNXR100477. Closed in the default model.
- glycocholate + Gums => Guar Gum-Glycocholate Complex in the extracellular. Binding of Guar Gums with Glycocholate, no gene assigned. PMID 21611850, 7825524. MetaNetX MNXR100478. Closed in the default model.
- taurocholate + Gums => Guar Gum-Taurocholic Acid Complex in the extracellular. Binding of Guar Gums with Taurocholate, no gene assigned. PMID 21611850, 7825524. MetaNetX MNXR100479. Closed in the default model.
- H+ + 3alpha,12alpha-dihydroxy-5beta-cholanate + Pectin => Pectin-Deoxycholic Acid Complex in the extracellular. Binding of Pectins with Deoxycholic Acid, no gene assigned. PMID 16925468, 12537466, 9808647. MetaNetX MNXR102463. Closed in the default model.
- glycocholate + H+ + Pectin => Pectin-Glycocholate Complex in the extracellular. Binding of Pectins with Glycocholate, no gene assigned. PMID 16925468, 12537466, 9808647. MetaNetX MNXR102464. Closed in the default model.
- H+ + taurocholate + Pectin => Pectin-Taurocholic Acid Complex in the extracellular. Binding of Pectins with Taurocholate, no gene assigned. PMID 16925468, 12537466, 9808647. MetaNetX MNXR102466. Closed in the default model.
- glycocholate + Psyllium => Psillium-Glycocholic Acid Complex in the extracellular. Binding of Psyllium with Glycocholate, no gene assigned. MetaNetX MNXR103312. Closed in the default model.
- taurocholate + Psyllium => Psyllium-Taurocholic Acid Complex in the extracellular. Binding of Psyllium with Taurocholate, no gene assigned. MetaNetX MNXR103313. Closed in the default model.
- taurodeoxycholate + Psyllium => Psyllium-Taurodeoxycholic Acid Complex in the extracellular. Binding of Psyllium with Taurodeoxycholate, no gene assigned. MetaNetX MNXR103314. Closed in the default model.